Biotin metabolism in Acinetobacter baumannii NIPH 615
Subsystem of AGORA2 Acinetobacter baumannii NIPH 615, a genome-scale metabolic model of Acinetobacter baumannii NIPH 615, version 2.01. It holds 15 reactions and 7 genes.

1. 8-amino-7-oxononanoate synthase, EC 2.3.1.47
   L-alanine + proton + Pimeloyl-CoA <-> 8-Amino-7-oxononanoate + Carbon dioxide + Coenzyme A  (cytosol)

2. adenosylmethionine-8-amino-7-oxononanoate transaminase, EC 2.6.1.62
   8-Amino-7-oxononanoate + S-Adenosyl-L-methionine <-> S-Adenosyl-4-methylthio-2-oxobutanoate + 7,8-Diaminononanoate  (cytosol)
   Genes: 1217641.3.1372.peg

3. dethiobiotin synthase, EC 6.3.3.3
   ATP + Carbon dioxide + 7,8-Diaminononanoate -> ADP + Dethiobiotin + 3 proton + hydrogenphosphate  (cytosol)
   Genes: 1217641.3.1375.peg

4. Biotin synthase, EC 2.8.1.6
   S-Adenosyl-L-methionine + Dethiobiotin + Sulfur -> Biotin + 5-Deoxyadenosine + proton + L-methionine  (cytosol)
   Genes: 1217641.3.2135.peg

5. biotin-carboxyl-carrier-protein:carbon-dioxide ligase (ADP-forming)
   Holocarboxylase (biotin covalent bound to Lys residue of apoC) + ATP + Bicarbonate -> ADP + Carboxybiotin-carboxyl-carrier protein + proton + hydrogenphosphate  (cytosol)
   Genes: (F978_RS10410 or F978_RS13900) and (F978_RS13895 or F978_RS10410) and unknown genes

6. Malonyl-CoA methyltransferase BioC, EC 2.1.1.197
   S-Adenosyl-L-methionine + Malonyl-CoA -> S-Adenosyl-L-homocysteine + Malonyl-CoA methyl ester  (cytosol)

7. Malonyl-CoA condensation catalyzed by FabH
   proton + Malonyl-[acyl-carrier protein] + Malonyl-CoA methyl ester -> 3-ketoglutaryl-ACP methyl ester + Carbon dioxide + Coenzyme A  (cytosol)

8. 3-ketoacyl-ACP-reductase (FabG)
   3-ketoglutaryl-ACP methyl ester + proton + Nicotinamide adenine dinucleotide phosphate - reduced -> 3-hydroxyglutaryl-ACP methyl ester + Nicotinamide adenine dinucleotide phosphate  (cytosol)

9. 3-hydroxyacyl-ACP-dehydratase (FabZ)
   3-hydroxyglutaryl-ACP methyl ester -> Enoylglutaryl-ACP methyl ester + Water  (cytosol)

10. Enoyl-ACP-reductase (FabI)
   Enoylglutaryl-ACP methyl ester + proton + Nicotinamide adenine dinucleotide phosphate - reduced -> Glutaryl-ACP methyl ester + Nicotinamide adenine dinucleotide phosphate  (cytosol)

11. Glutaryl-ACP condensation catalyzed by FabB or FabF
   Glutaryl-ACP methyl ester + proton + Malonyl-[acyl-carrier protein] -> 3-ketopimeloyl-ACP methyl ester + acyl carrier protein + Carbon dioxide  (cytosol)

12. 3-ketoacyl-ACP-reductase (FabG)
   3-ketopimeloyl-ACP methyl ester + proton + Nicotinamide adenine dinucleotide phosphate - reduced -> 3-hydroxypimeloyl-ACP methyl ester + Nicotinamide adenine dinucleotide phosphate  (cytosol)

13. 3-hydroxyacyl-ACP-dehydratase (FabZ)
   3-hydroxypimeloyl-ACP methyl ester -> Enoylpimeloyl-ACP methyl ester + Water  (cytosol)

14. Enoyl-ACP-reductase (FabI)
   Enoylpimeloyl-ACP methyl ester + proton + Nicotinamide adenine dinucleotide phosphate - reduced -> Nicotinamide adenine dinucleotide phosphate + Pimeloyl-ACP methyl ester  (cytosol)

15. Cleavage of ester from pimeloyl-ACP methyl ester (BioH), EC 3.1.1.85
   Water + Pimeloyl-ACP methyl ester -> proton + methanol + Pimeloyl-ACP  (cytosol)
   Genes: 1217641.3.1371_6.peg